Nucleotide metabolism - Wallemia mellicola
KEGG pathway wse01232
Organism: Wallemia mellicola (Eukaryotes > Fungi > Basidiomycetes > Wallemiomycetes)
Projected from a reference pathway through KEGG orthologs, so not all of it need apply to this organism.
Only part of this genome's gene assignments is listed here.
Class: Pathway map

[Deoxyribonucleotide biosynthesis, ADP/GDP/CDP/UDP => dATP/dGTP/dCTP/dUTP (module M00053, complete in this genome)]
1. ADP => dADP. dADP + Thioredoxin disulfide + H2O <=> Thioredoxin + ADP (R02017, EC 1.17.4.1). Catalysed by ribonucleoside-diphosphate reductase subunit M1: WALSEDRAFT_31633; ribonucleoside-diphosphate reductase subunit M2: WALSEDRAFT_59996.
2. dADP <=> dATP. ATP + dADP <=> ADP + dATP (R01137, EC 2.7.4.6). Catalysed by nucleoside-diphosphate kinase: WALSEDRAFT_32302, WALSEDRAFT_67245.
3. New starting compound: GDP => dGDP. dGDP + Thioredoxin disulfide + H2O <=> GDP + Thioredoxin (R02019, EC 1.17.4.1). Catalysed by ribonucleoside-diphosphate reductase subunit M1: WALSEDRAFT_31633; ribonucleoside-diphosphate reductase subunit M2: WALSEDRAFT_59996.
4. dGDP <=> dGTP. ATP + dGDP <=> ADP + dGTP (R01857, EC 2.7.4.6). Catalysed by nucleoside-diphosphate kinase: WALSEDRAFT_32302, WALSEDRAFT_67245.
5. New starting compound: CDP => dCDP. dCDP + Thioredoxin disulfide + H2O <=> Thioredoxin + CDP (R02024, EC 1.17.4.1). Catalysed by ribonucleoside-diphosphate reductase subunit M1: WALSEDRAFT_31633; ribonucleoside-diphosphate reductase subunit M2: WALSEDRAFT_59996.
6. dCDP <=> dCTP. ATP + dCDP <=> ADP + dCTP (R02326, EC 2.7.4.6). Catalysed by nucleoside-diphosphate kinase: WALSEDRAFT_32302, WALSEDRAFT_67245.
7. New starting compound: UDP <=> dUDP. dUDP + Thioredoxin disulfide + H2O <=> Thioredoxin + UDP (R02018, EC 1.17.4.1). Catalysed by ribonucleoside-diphosphate reductase subunit M1: WALSEDRAFT_31633; ribonucleoside-diphosphate reductase subunit M2: WALSEDRAFT_59996.
8. dUDP <=> dUTP. ATP + dUDP <=> ADP + dUTP (R02331, EC 2.7.4.6). Catalysed by nucleoside-diphosphate kinase: WALSEDRAFT_32302, WALSEDRAFT_67245.

[Pyrimidine deoxyribonucleotide biosynthesis, UDP => dTTP (module M00938, complete in this genome)]
1. UDP <=> dUDP. Reaction R02018 (WALSEDRAFT_31633, WALSEDRAFT_59996), as in step 7 of module M00053.
2. dUDP <=> dUTP. Reaction R02331 (WALSEDRAFT_32302, WALSEDRAFT_67245), as in step 8 of module M00053.
3. dUTP => dUMP. dUTP + H2O <=> dUMP + Diphosphate (R02100, EC 3.6.1.23). Catalysed by dUTP diphosphatase: WALSEDRAFT_9709.
4. dUMP => dTMP. dUMP + 5,10-Methylenetetrahydrofolate <=> Dihydrofolate + dTMP (R02101, EC 2.1.1.45). Catalysed by thymidylate synthase: WALSEDRAFT_40970.
5. dTMP => dTDP. ATP + dTMP <=> ADP + dTDP (R02094, EC 2.7.4.9). Catalysed by dTMP kinase: WALSEDRAFT_43273.
6. dTDP <=> dTTP. ATP + dTDP <=> ADP + dTTP (R02093, EC 2.7.4.6). Catalysed by nucleoside-diphosphate kinase: WALSEDRAFT_32302, WALSEDRAFT_67245.

[Adenine ribonucleotide biosynthesis, IMP => ADP,ATP (module M00049, complete in this genome)]
1. IMP => N6-(1,2-Dicarboxyethyl)-AMP. GTP + IMP + L-Aspartate <=> GDP + Orthophosphate + N6-(1,2-Dicarboxyethyl)-AMP (R01135, EC 6.3.4.4). Catalysed by adenylosuccinate synthase: WALSEDRAFT_32392.
2. N6-(1,2-Dicarboxyethyl)-AMP => AMP. N6-(1,2-Dicarboxyethyl)-AMP <=> Fumarate + AMP (R01083, EC 4.3.2.2). Catalysed by adenylosuccinate lyase: WALSEDRAFT_33886.
3. AMP <=> ADP. ATP + AMP <=> 2 ADP (R00127, EC 2.7.4.3). Catalysed by adenylate kinase: WALSEDRAFT_31703; adenylate kinase: WALSEDRAFT_45205. Alternatively: Nucleoside triphosphate + AMP <=> NDP + ADP (R00333, EC 2.7.4.10). Catalysed by nucleoside-triphosphate--adenylate kinase: WALSEDRAFT_60064.
4. ADP <=> ATP. ATP + NDP <=> ADP + Nucleoside triphosphate (R00331, EC 2.7.4.6). Catalysed by nucleoside-diphosphate kinase: WALSEDRAFT_32302, WALSEDRAFT_67245.

[Guanine ribonucleotide biosynthesis, IMP => GDP,GTP (module M00050, complete in this genome)]
1. IMP => Xanthosine 5'-phosphate. IMP + NAD+ + H2O <=> Xanthosine 5'-phosphate + NADH + H+ (R01130, EC 1.1.1.205). Catalysed by IMP dehydrogenase: WALSEDRAFT_33560.
2. Xanthosine 5'-phosphate => GMP. ATP + Xanthosine 5'-phosphate + Ammonia <=> AMP + Diphosphate + GMP (R01230, EC 6.3.5.2). Catalysed by GMP synthase (glutamine-hydrolysing): WALSEDRAFT_31468. Alternatively: ATP + Xanthosine 5'-phosphate + L-Glutamine + H2O <=> AMP + Diphosphate + GMP + L-Glutamate (R01231, EC 6.3.5.2). Catalysed by GMP synthase (glutamine-hydrolysing): WALSEDRAFT_31468.
3. GMP <=> GDP. ATP + GMP <=> ADP + GDP (R00332, EC 2.7.4.8). Catalysed by guanylate kinase: WALSEDRAFT_60112.
4. GDP <=> GTP. ATP + GDP <=> ADP + GTP (R00330, EC 2.7.4.6). Catalysed by nucleoside-diphosphate kinase: WALSEDRAFT_32302, WALSEDRAFT_67245.

[Pyrimidine ribonucleotide biosynthesis, UMP => UDP/UTP,CDP/CTP (module M00052, complete in this genome)]
1. UMP <=> UDP. ATP + UMP <=> ADP + UDP (R00158, EC 2.7.4.14). Catalysed by UMP-CMP kinase: WALSEDRAFT_31767.
2. UDP <=> UTP. ATP + UDP <=> ADP + UTP (R00156, EC 2.7.4.6). Catalysed by nucleoside-diphosphate kinase: WALSEDRAFT_32302, WALSEDRAFT_67245.
3. UTP => CTP. ATP + UTP + Ammonia <=> ADP + Orthophosphate + CTP (R00571, EC 6.3.4.2). Catalysed by CTP synthase: WALSEDRAFT_64484. Alternatively: ATP + UTP + L-Glutamine + H2O <=> ADP + Orthophosphate + CTP + L-Glutamate (R00573, EC 6.3.4.2). Catalysed by CTP synthase: WALSEDRAFT_64484.
4. CTP <=> CDP. ATP + CDP <=> ADP + CTP (R00570, EC 2.7.4.6). Catalysed by nucleoside-diphosphate kinase: WALSEDRAFT_32302, WALSEDRAFT_67245.

[Guanine ribonucleotide degradation, GMP => Urate (module M00959, partly present)]
1. GMP => Guanosine. Reaction R01227.
2. Guanosine <=> Guanine. Guanosine + Orthophosphate <=> Guanine + alpha-D-Ribose 1-phosphate (R02147, EC 2.4.2.1). Catalysed by purine-nucleoside phosphorylase: WALSEDRAFT_65587.
3. Guanine => Xanthine. Guanine + H2O <=> Xanthine + Ammonia (R01676, EC 3.5.4.3). Catalysed by guanine deaminase: WALSEDRAFT_65211.
4. Xanthine => Urate. Reaction R02103 or R02107.

[Further reactions]
* AMP => IMP. AMP + H2O <=> IMP + Ammonia (R00181, EC 3.5.4.6). Catalysed by AMP deaminase: WALSEDRAFT_32531.
* Adenosine => Inosine. Adenosine + H2O <=> Inosine + Ammonia (R01560, EC 3.5.4.4). Catalysed by adenosine deaminase CECR1: WALSEDRAFT_59987.
* Inosine <=> Hypoxanthine. Inosine + Orthophosphate <=> Hypoxanthine + alpha-D-Ribose 1-phosphate (R01863, EC 2.4.2.1). Catalysed by purine-nucleoside phosphorylase: WALSEDRAFT_65587.
* ADP => AMP. ADP + H2O <=> AMP + Orthophosphate (R00122, EC 3.6.1.5). Catalysed by Golgi apyrase: WALSEDRAFT_66984.
* Adenine <=> AMP. AMP + Diphosphate <=> Adenine + 5-Phospho-alpha-D-ribose 1-diphosphate (R00190, EC 2.4.2.7). Catalysed by adenine phosphoribosyltransferase: WALSEDRAFT_36655.
* GDP => GMP. GDP + H2O <=> GMP + Orthophosphate (R00328, EC 3.6.1.5). Catalysed by Golgi apyrase: WALSEDRAFT_66984.
* dGMP => Deoxyguanosine. dGMP + H2O <=> Deoxyguanosine + Orthophosphate (R01968, EC 3.1.3.89). Catalysed by 5'-deoxynucleotidase: WALSEDRAFT_15985.
* Deoxyguanosine <=> Guanine. Deoxyguanosine + Orthophosphate <=> Guanine + 2-Deoxy-D-ribose 1-phosphate (R01969, EC 2.4.2.1). Catalysed by purine-nucleoside phosphorylase: WALSEDRAFT_65587.
* dGMP <=> dGDP. ATP + dGMP <=> ADP + dGDP (R02090, EC 2.7.4.8). Catalysed by guanylate kinase: WALSEDRAFT_60112.
* CDP => CMP. CDP + H2O <=> CMP + Orthophosphate (R00514, EC 3.6.1.5). Catalysed by Golgi apyrase: WALSEDRAFT_66984.
* Uracil => UMP. UMP + Diphosphate <=> Uracil + 5-Phospho-alpha-D-ribose 1-diphosphate (R00966, EC 2.4.2.9). Catalysed by uracil phosphoribosyltransferase: WALSEDRAFT_31503.
* Uridine => UMP. ATP + Uridine <=> ADP + UMP (R00964, EC 2.7.1.48). Catalysed by uridine kinase: WALSEDRAFT_59033.
* Uridine => UMP. GTP + Uridine <=> GDP + UMP (R00968, EC 2.7.1.48). Catalysed by uridine kinase: WALSEDRAFT_59033.
* Uridine <=> Uracil. Uridine + Orthophosphate <=> Uracil + alpha-D-Ribose 1-phosphate (R01876, EC 2.4.2.3). Catalysed by uridine phosphorylase: WALSEDRAFT_32269.
* Cytidine => CMP. ATP + Cytidine <=> ADP + CMP (R00513, EC 2.7.1.48). Catalysed by uridine kinase: WALSEDRAFT_59033.
* CMP <=> CDP. ATP + CMP <=> ADP + CDP (R00512, EC 2.7.4.14). Catalysed by UMP-CMP kinase: WALSEDRAFT_31767.
* Cytidine => CMP. GTP + Cytidine <=> GDP + CMP (R00517, EC 2.7.1.48). Catalysed by uridine kinase: WALSEDRAFT_59033.
* Cytidine => Uridine. Cytidine + H2O <=> Uridine + Ammonia (R01878, EC 3.5.4.5). Catalysed by cytidine deaminase: WALSEDRAFT_39931.
* dCMP => dUMP. dCMP + H2O <=> dUMP + Ammonia (R01663, EC 3.5.4.12). Catalysed by dCMP deaminase: WALSEDRAFT_60543.
* dUMP => dUDP. ATP + dUMP <=> ADP + dUDP (R02098, EC 2.7.4.9). Catalysed by dTMP kinase: WALSEDRAFT_43273.
* dUMP => Deoxyuridine. dUMP + H2O <=> Deoxyuridine + Orthophosphate (R02102, EC 3.1.3.89). Catalysed by 5'-deoxynucleotidase: WALSEDRAFT_15985.
* dCMP => Deoxycytidine. dCMP + H2O <=> Deoxycytidine + Orthophosphate (R01664, EC 3.1.3.89). Catalysed by 5'-deoxynucleotidase: WALSEDRAFT_15985.
* dCMP <=> dCDP. ATP + dCMP <=> ADP + dCDP (R01665, EC 2.7.4.14). Catalysed by UMP-CMP kinase: WALSEDRAFT_31767.
* Deoxycytidine => Deoxyuridine. Deoxycytidine + H2O <=> Deoxyuridine + Ammonia (R02485, EC 3.5.4.5). Catalysed by cytidine deaminase: WALSEDRAFT_39931.
* dTMP => Thymidine. dTMP + H2O <=> Thymidine + Orthophosphate (R01569, EC 3.1.3.89). Catalysed by 5'-deoxynucleotidase: WALSEDRAFT_15985.
* dTDP => dTMP. dTDP + H2O <=> dTMP + Orthophosphate (R02092, EC 3.6.1.5). Catalysed by Golgi apyrase: WALSEDRAFT_66984.
* dTTP => dTDP. dTTP + H2O <=> dTDP + Orthophosphate (R02095, EC 3.6.1.5). Catalysed by Golgi apyrase: WALSEDRAFT_66984.
* Adenosine <=> AMP. ATP + Adenosine <=> ADP + AMP (R00185, EC 2.7.1.20). Catalysed by adenosine kinase: WALSEDRAFT_60239.
* Adenosine <=> Adenine. Adenosine + Orthophosphate <=> Adenine + alpha-D-Ribose 1-phosphate (R01561, EC 2.4.2.1). Catalysed by purine-nucleoside phosphorylase: WALSEDRAFT_65587.
* Xanthosine <=> Xanthine. Xanthosine + Orthophosphate <=> Xanthine + alpha-D-Ribose 1-phosphate (R02297, EC 2.4.2.1). Catalysed by purine-nucleoside phosphorylase: WALSEDRAFT_65587.
* ATP => ADP. ATP + H2O <=> ADP + Orthophosphate (R00086, EC 3.6.1.5). Catalysed by Golgi apyrase: WALSEDRAFT_66984.
* GTP => GDP. GTP + H2O <=> GDP + Orthophosphate (R00335, EC 3.6.1.5). Catalysed by Golgi apyrase: WALSEDRAFT_66984.
* UTP => UDP. UTP + H2O <=> UDP + Orthophosphate (R00159, EC 3.6.1.5). Catalysed by Golgi apyrase: WALSEDRAFT_66984.
* CTP => CDP. CTP + H2O <=> CDP + Orthophosphate (R00569, EC 3.6.1.5). Catalysed by Golgi apyrase: WALSEDRAFT_66984.
* XTP => Xanthosine 5'-phosphate. XTP + H2O <=> Xanthosine 5'-phosphate + Diphosphate (R02720, EC 3.6.1.66). Catalysed by XTP/dITP diphosphohydrolase: WALSEDRAFT_60127.
* dIDP <=> dITP. ATP + dIDP <=> ADP + dITP (R03530, EC 2.7.4.6). Catalysed by nucleoside-diphosphate kinase: WALSEDRAFT_32302, WALSEDRAFT_67245.
* dITP => 2'-Deoxyinosine 5'-phosphate. dITP + H2O <=> 2'-Deoxyinosine 5'-phosphate + Diphosphate (R03531, EC 3.6.1.66). Catalysed by XTP/dITP diphosphohydrolase: WALSEDRAFT_60127.
* 2'-Deoxyinosine 5'-phosphate => Deoxyinosine. 2'-Deoxyinosine 5'-phosphate + H2O <=> Deoxyinosine + Orthophosphate (R12958, EC 3.1.3.89). Catalysed by 5'-deoxynucleotidase: WALSEDRAFT_15985.
* Deoxyinosine <=> Hypoxanthine. Deoxyinosine + Orthophosphate <=> Hypoxanthine + 2-Deoxy-D-ribose 1-phosphate (R02748, EC 2.4.2.1). Catalysed by purine-nucleoside phosphorylase: WALSEDRAFT_65587.
* ITP => IDP. ITP + H2O <=> IDP + Orthophosphate (R00719, EC 3.6.1.5). Catalysed by Golgi apyrase: WALSEDRAFT_66984.
* IDP <=> ITP. ATP + IDP <=> ADP + ITP (R00722, EC 2.7.4.6). Catalysed by nucleoside-diphosphate kinase: WALSEDRAFT_32302, WALSEDRAFT_67245.
* IDP => IMP. IDP + H2O <=> IMP + Orthophosphate (R00961, EC 3.6.1.5). Catalysed by Golgi apyrase: WALSEDRAFT_66984.
* dAMP <=> dADP. ATP + dAMP <=> ADP + dADP (R01547, EC 2.7.4.3). Catalysed by adenylate kinase: WALSEDRAFT_31703; adenylate kinase: WALSEDRAFT_45205.
* dAMP => Deoxyadenosine. dAMP + H2O <=> Deoxyadenosine + Orthophosphate (R02088, EC 3.1.3.89). Catalysed by 5'-deoxynucleotidase: WALSEDRAFT_15985.
* Deoxyadenosine => Deoxyinosine. Deoxyadenosine + H2O <=> Deoxyinosine + Ammonia (R02556, EC 3.5.4.4). Catalysed by adenosine deaminase CECR1: WALSEDRAFT_59987.
* Deoxyadenosine <=> Adenine. Deoxyadenosine + Orthophosphate <=> Adenine + 2-Deoxy-D-ribose 1-phosphate (R02557, EC 2.4.2.1). Catalysed by purine-nucleoside phosphorylase: WALSEDRAFT_65587.

[Modules complete in this genome]
* Adenine ribonucleotide biosynthesis, IMP => ADP,ATP (M00049)
* Guanine ribonucleotide biosynthesis, IMP => GDP,GTP (M00050)
* Pyrimidine ribonucleotide biosynthesis, UMP => UDP/UTP,CDP/CTP (M00052)
* Deoxyribonucleotide biosynthesis, ADP/GDP/CDP/UDP => dATP/dGTP/dCTP/dUTP (M00053)
* Pyrimidine deoxyribonucleotide biosynthesis, UDP => dTTP (M00938)
